Cholesterol degradation in an organism or community that the file does not name
Subsystem of SRR9221926.asm1 (Gibbons-Lab/2021_microbiome_course_data), a genome-scale metabolic model of an organism or community that the file does not name. It holds 29 reactions and 4 genes.
The model file names no subsystems; reactions are grouped by the subsystem or pathway that their identifiers have in BiGG, VMH, KEGG or MetaCyc, so a group may be only a fragment of its pathway.

1. MNXR19104
   Chsterol c + NAD+ => Cholest-4-en-3-one + H+ + NADH  (cytosol)
   Genes: k141_623_82

2. MNXR19061
   Cholest-4-en-3-one + NADH + O2 => H+ + H2O + 26-Hydroxycholest-4-en-3-one + NAD+  (cytosol)

3. CYP2
   26-Hydroxycholest-4-en-3-one + NAD+ => H+ + NADH + 26-Oxocholest-4-en-3-one  (cytosol)

4. CYP3
   H+ + NADH + O2 + 26-Oxocholest-4-en-3-one => 26-Carboxycholest-4-en-3-one + H2O + NAD+  (cytosol)

5. MNXR86378
   ATP + 26-Carboxycholest-4-en-3-one + CoA + 3 H+ => ADP + CoA-cholest-4-en-3-one C8 side chain + Phosphate  (cytosol)

6. MNXR87732
   CoA-cholest-4-en-3-one C8 side chain + FAD => CoA-24-ene-cholest-4-en-3-one C8 side chain + FADH2  (cytosol)

7. ECHA191
   CoA-24-ene-cholest-4-en-3-one C8 side chain + H2O <=> CoA-24-hydroxy-cholest-4-en-3-one C8 side chain  (cytosol)
   Genes: k141_707_74

8. FADB2
   CoA-24-hydroxy-cholest-4-en-3-one C8 side chain + NAD+ => H+ + NADH + CoA-24-one-cholest-4-en-3-one C8 side chain  (cytosol)
   Genes: k141_782_25

9. MNXR76950
   CoA + CoA-24-one-cholest-4-en-3-one C8 side chain => CoA-cholest-4-en-3-one C5 side chain + Propanoyl-CoA  (cytosol)
   Genes: k141_623_51

10. MNXR87732
   CoA-cholest-4-en-3-one C5 side chain + FAD => CoA-22-ene-cholest-4-en-3-one C5 side chain + FADH2  (cytosol)

11. ECHA192
   CoA-22-ene-cholest-4-en-3-one C5 side chain + H2O <=> CoA-22-hydroxy-cholest-4-en-3-one C5 side chain  (cytosol)
   Genes: k141_707_74

12. FADB3
   CoA-22-hydroxy-cholest-4-en-3-one C5 side chain + NAD+ => H+ + NADH + CoA-22-one-cholest-4-en-3-one C5 side chain  (cytosol)
   Genes: k141_782_25

13. MNXR22325
   CoA + CoA-22-one-cholest-4-en-3-one C5 side chain => Acetyl-CoA + CoA-cholest-4-en-3-one C3 side chain  (cytosol)
   Genes: k141_623_51

14. MNXR87738
   CoA-cholest-4-en-3-one C3 side chain + FAD + H+ => CoA-20-ene-cholest-4-en-3-one C5 side chain + FADH2  (cytosol)

15. ECHA193
   CoA-20-ene-cholest-4-en-3-one C5 side chain + H2O <=> CoA-20-hydroxy-cholest-4-en-3-one C5 side chain  (cytosol)

16. MNXR76960
   CoA-20-hydroxy-cholest-4-en-3-one C5 side chain => Androst-4-ene-3,17-dione + 4 H+ + Propanoyl-CoA  (cytosol)

17. MNXR85993
   Androst-4-ene-3,17-dione + NAD+ => Androsta-1,4-diene-3,17-dione + H+ + NADH  (cytosol)

18. R09860
   Androsta-1,4-diene-3,17-dione + H+ + NADH + O2 => 9alpha-Hydroxyandrosta-1,4-diene-3,17-dione + H2O + NAD+  (cytosol)

19. MNXR19078
   9alpha-Hydroxyandrosta-1,4-diene-3,17-dione => Secophenol  (cytosol)

20. MNXR75761
   Secophenol + Reduced FMN + O2 => 3,4-Dihydroxy-9,10-secoandrosta-1,3,5(10)-triene-9,17-dione + FMN C17H19N4O9P + H2O  (cytosol)

21. R04597
   3,4-Dihydroxy-9,10-secoandrosta-1,3,5(10)-triene-9,17-dione + O2 => 9,10-disecoandrosta-1(10),2-dien-4-oate  (cytosol)

22. MNXR76953
   9,10-disecoandrosta-1(10),2-dien-4-oate + H2O => (2Z,4Z)-2-Hydroxyhexa-2,4-dienoic acid + 3-[(3aS,4S,7aS)-7a-Methyl-1,5-dioxo-octahydro-1H-inden-4-yl]propanoic acid  (cytosol)

23. R09960
   H2O + (2Z,4Z)-2-Hydroxyhexa-2,4-dienoic acid => 4-Hydroxy-2-oxohexanoic acid + H+  (cytosol)

24. MNXR22341
   ATP + CoA + 3 H+ + 3-[(3aS,4S,7aS)-7a-Methyl-1,5-dioxo-octahydro-1H-inden-4-yl]propanoic acid => AMP + 3-[(3aS,4S,7aS)-7a-Methyl-1,5-dioxo-octahydro-1H-inden-4-yl]propanoyl-CoA; + Diphosphate  (cytosol)

25. HIPB
   H+ + 3-[(3aS,4S,7aS)-7a-Methyl-1,5-dioxo-octahydro-1H-inden-4-yl]propanoyl-CoA; + NADH => 5-hydroxy-3-[(3aS,4S,5R,7aS)-7a-methyl-1,5-dioxo-octahydro-1H-inden-4-yl]propanoyl-CoA + NAD+  (cytosol)

26. MNXR87739
   5-hydroxy-3-[(3aS,4S,5R,7aS)-7a-methyl-1,5-dioxo-octahydro-1H-inden-4-yl]propanoyl-CoA + FAD => FADH2 + (2E)-3-[(3aS,4S,5R,7aS)-5-hydroxy-7a-methyl-1-oxo-octahydro-1H-inden-4-yl]prop-2-enoyl-CoA  (cytosol)

27. MNXR84970
   H2O + (2E)-3-[(3aS,4S,5R,7aS)-5-hydroxy-7a-methyl-1-oxo-octahydro-1H-inden-4-yl]prop-2-enoyl-CoA => 3-[(3aS,4S,5R,7aS)-5-hydroxy-7a-methyl-1-oxo-octahydro-1H-inden-4-yl]-3-hydroxypropanoyl-CoA  (cytosol)

28. MNXR22345
   3-[(3aS,4S,5R,7aS)-5-hydroxy-7a-methyl-1-oxo-octahydro-1H-inden-4-yl]-3-hydroxypropanoyl-CoA + NAD+ => H+ + 3-[(3aS,4S,5R,7aS)-5-hydroxy-7a-methyl-1-oxo-octahydro-1H-inden-4-yl]-3-oxopropanoyl-CoA + NADH  (cytosol)

29. HIAA
   H2O + 3-[(3aS,4S,5R,7aS)-5-hydroxy-7a-methyl-1-oxo-octahydro-1H-inden-4-yl]-3-oxopropanoyl-CoA => Acetyl-CoA + 3-[(3aS,4S,5R,7aS)-5-hydroxy-7a-methyl-1-oxo-octahydro-1H-indene-4-carboxylate  (cytosol)

Genes: k141_623_82, k141_707_74, k141_782_25, k141_623_51